trans-3-hydroxy-L-proline degradation in an organism or community that the file does not name
Subsystem of Andres (Talon-Jost/SynCom), a genome-scale metabolic model of an organism or community that the file does not name. It holds 5 reactions and 2 genes.

- NAD + L-Pipecolate -> 2 H+ + NADH + delta1-Piperideine-2-carboxylate in the cytosol. L-Pipecolate:NAD+ 2-oxidoreductase (EC 1.5.1.49, 1.5.1.1), encoded by gnl_DSMZ_unitig_0_quiver_consensus_2376510_2377358.
- NADP + L-Pipecolate -> 2 H+ + NADPH + delta1-Piperideine-2-carboxylate in the cytosol. L-Pipecolate:NADP+ 2-oxidoreductase (EC 1.5.1.49, 1.5.1.1), encoded by gnl_DSMZ_unitig_0_quiver_consensus_2376510_2377358.
- trans-L-3-Hydroxyproline -> H2O + 1-Pyrroline-2-carboxylate in the cytosol. trans-L-3-Hydroxyproline hydro-lyase (EC 4.2.1.77), encoded by gnl_DSMZ_unitig_0_quiver_consensus_2377438_2378442.
- 2 H+ + NADH + 1-Pyrroline-2-carboxylate -> NAD + L-Proline in the cytosol. L-proline:NAD+ 2-oxidoreductase (EC 1.5.1.49, 1.5.1.1), encoded by gnl_DSMZ_unitig_0_quiver_consensus_2376510_2377358.
- 2 H+ + NADPH + 1-Pyrroline-2-carboxylate -> NADP + L-Proline in the cytosol. L-proline:NADP+ 2-oxidoreductase (EC 1.5.1.49, 1.5.1.1), encoded by gnl_DSMZ_unitig_0_quiver_consensus_2376510_2377358.